s iron uptake and metabolism in Lacticaseibacillus paracasei
Subsystem of Model Exported from COBRA Toolbox (aitorres2/Analysis-of-Metabolic-Interactions-in-a-Synthetic-Consortium-Including-Butyrogenic-Gut-Microbes), a genome-scale metabolic model of Lacticaseibacillus paracasei. It holds 4 reactions and 1 gene.

- Ferrypyoverdine P putida KT2440 specific [extracellular space] + H+ [periplasm] → Ferrypyoverdine P putida KT2440 specific [periplasm] + H+ [cytosol]. Ferrypioverdine  Pputida specific  Ton dependent transport, no gene assigned.
- 2 Ferrypyoverdine P putida KT2440 specific + Reduced pyrroloquinoline-quinone ⇌ 2 Fe2+ + 2 H+ + Pyrroloquinoline-quinone + 2 Pyoverdine P putida specific in the periplasm. Ferrypyoverdine  dissociation reduction  Pputida specific, no gene assigned.
- ATP [cytosol] + H2O [cytosol] + Pyoverdine P putida specific [periplasm] → ADP [cytosol] + H+ [cytosol] + Phosphate [cytosol] + Pyoverdine P putida specific [extracellular space]. Pyoverdine export system, encoded by gnl_extdb_pgaptmp_002461.
- Iron (Fe3+) + Pyoverdine P putida specific ⇌ Ferrypyoverdine P putida KT2440 specific in the extracellular space. Ferripyoverdine complex formation  P putida KT2440 specific, spontaneous (no gene).